Model Exported from COBRA Toolbox (emilpaulitz/PCM): MetaCyc:vitamin E biosynthesis (tocotrienols)
Organism: Arabidopsis thaliana
6 reactions and 4 genes.

1. geranylgeranyl-diphosphate:homogentisate geranylgeranyltransferase, EC 2.5.1.116
   Geranylgeranyl_diphosphate + Homogentisate -> CO2, carbon dioxide + Diphosphate, Pyrophosphate + 6-Geranylgeranyl-2-methylbenzene-1,4-diol  (chloroplast)
   Genes: Os06g0646900
   Rhea 38003, 38004; KEGG R10708; MetaNetX MNXR114027
   Note: Imported from aragem model, gpr from Uniprot

2. S-adenosyl-L-methionine:6-geranylgeranyl-2-methylbenzene-1,4-diol C3-methyltransferase, EC 2.1.1.295
   S-Adenosylmethionine + 6-Geranylgeranyl-2-methylbenzene-1,4-diol <-> Adenosylhomocysteine + H+, proton + 6-Geranylgeranyl-2,3-dimethylbenzene-1,4-diol  (chloroplast)
   Genes: APG1 [At3g63410]
   Rhea 38007, 38008; KEGG R10710; MetaNetX MNXR114029

3. S-adenosyl-L-methionine:gamma-tocotrienol 5-O-methyltransferase, EC 2.1.1.95
   S-Adenosylmethionine + gamma-Tocotrienol <-> Adenosylhomocysteine + H+, proton + alpha-Tocotrienol  (chloroplast)
   Genes: G-TMT [At1g64970]
   Rhea 38095, 38096; KEGG R10491; MetaNetX MNXR113827

4. S-adenosyl-L-methionine:delta-tocotrienol 5-O-methyltransferase, EC 2.1.1.95
   S-Adenosylmethionine + delta-Tocotrienol <-> Adenosylhomocysteine + H+, proton + beta-Tocotrienol  (chloroplast)
   Genes: G-TMT [At1g64970]
   Rhea 38091, 38092; KEGG R10492; MetaNetX MNXR113828

5. gamma-tocotrienol lyase (decyclizing), EC 5.5.1.24
   gamma-Tocotrienol <-> 6-Geranylgeranyl-2,3-dimethylbenzene-1,4-diol  (chloroplast)
   Genes: VTE1 [At4g32770]
   Rhea 38023, 38024; KEGG R10624; MetaNetX MNXR113948

6. delta-tocotrienol lyase (decyclizing), EC 5.5.1.24
   delta-Tocotrienol <-> 6-Geranylgeranyl-2-methylbenzene-1,4-diol  (chloroplast)
   Genes: VTE1 [At4g32770]
   Rhea 38015, 38016; KEGG R10623; MetaNetX MNXR113947

Genes: Os06g0646900, APG1, VTE1, G-TMT